Galactose metabolism in Gardnerella vaginalis JCP8522
Subsystem of 1261071.4 (emmamglass/Gardnerella_Pangenome), a genome-scale metabolic model of Gardnerella vaginalis JCP8522. It holds 8 reactions and 9 genes.
The model file names no subsystems; reactions are grouped by the subsystem or pathway that their identifiers have in BiGG, VMH, KEGG or MetaCyc, so a group may be only a fragment of its pathway.
The model names genes by KEGG entries, such as gvg:HMPREF0421_21097. These are probably homologs, not this organism's own genes.

reaction | equation | compartment | EC | gene rule | PMID
UDPglucose:alpha-D-galactose-1-phosphate uridylyltransferase | D-Galactose 1-phosphate + UDP-glucose ⇌ UDP-galactose + Glucose-1-phosphate | cytosol | 2.7.7.12 | gvg:HMPREF0421_21097 | -
UDP-D-galactopyranose furanomutase | UDP-galactose ⇌ UDP-D-galacto-1,4-furanose | cytosol | 5.4.99.9 | clz:BIU88_00895 or gvg:HMPREF0421_20414 | -
4-epimerase | UDP-glucose ⇌ UDP-galactose | cytosol | 5.1.3.2 | gva:HMPREF0424_1119 or con:TQ29_09885 | -
Stachyose Fructohydrolase | Stachyose + H2O ⇌ Manninotriose + D-Fructose | cytosol | 3.2.1.26 | asg:FB03_00225 | -
Sucrose Alpha-Glucohydrolase | H2O + Sucrose ⇌ D-Fructose + ALPHA-D-GLUCOSE | cytosol | 3.2.1.10, 3.2.1.20, 3.2.1.26 | asg:FB03_00225 or gvh:HMPREF9231_0082 | -
Raffinose Fructohydrolase | Melitose + H2O ⇌ Melibiose + D-Fructose | cytosol | 3.2.1.26 | asg:FB03_00225 | -
Lactose galactohydrolase | beta-Lactose + H2O ⇌ beta D-Galactose + ALPHA-D-GLUCOSE | cytosol | 3.2.1.108 | lrs:PX52LOC_03356 | -
Galactan Galactohydrolase | H2O → beta D-Galactose | cytosol | 3.2.1.145, 3.2.1.23 | arh:AHiyo8_44430 or lrs:PX52LOC_03356 | -